Glutamate metabolism in Campylobacter coli 1417
Subsystem of AGORA2 Campylobacter coli 1417, a genome-scale metabolic model of Campylobacter coli 1417, version 2.01. It holds 10 reactions and 12 genes.

reaction | equation | compartment | EC | gene rule | PMID
D-Glutamate hydro-lyase (cyclizing) | D-Glutamate <=> 5-Oxo-D-proline + Water | cytosol | - | CCO37_RS04240 | -
glutamate racemase | D-Glutamate <=> L-glutamate | cytosol | 5.1.1.3 | 887293.3.1398.peg | -
L-Alanine Transaminase | 2-Oxoglutarate + L-alanine <=> L-glutamate + Pyruvate | cytosol | 2.6.1.2 | - | -
ATP:L-glutamate 1-phosphotransferase | ATP + L-glutamate + proton <=> ADP + L-Glutamyl 1-phosphate | cytosol | - | CCO37_RS05445 or WP_002779153.1 | -
Glutamine Synthetase | ATP + L-glutamate + Ammonium => ADP + L-glutamine + proton + hydrogenphosphate | cytosol | 6.3.1.2 | 887293.3.1192_18.peg | -
L-Glutamate:NADP+ oxidoreductase (transaminating) | 2 L-glutamate + Nicotinamide adenine dinucleotide phosphate <=> 2-Oxoglutarate + L-glutamine + proton + Nicotinamide adenine dinucleotide phosphate - reduced | cytosol | 1.4.1.13 | CCO37_RS08105 and CCO37_RS08100 | -
glutamate synthase (NADH2) | 2-Oxoglutarate + L-glutamine + proton + Nicotinamide adenine dinucleotide - reduced => 2 L-glutamate + Nicotinamide adenine dinucleotide | cytosol | 1.4.1.13 | 887293.3.187_2.peg or 887293.3.188_1.peg | -
Glutamate Decarboxylase | L-glutamate + proton => 4-Aminobutanoate + Carbon dioxide | cytosol | 4.1.1.15 | speA [WP_002776646.1] or CCO37_RS00885 | -
1-pyrroline-5-carboxylate dehydrogenase | 1-Pyrroline-5-carboxylate + 2 Water + Nicotinamide adenine dinucleotide => L-glutamate + proton + Nicotinamide adenine dinucleotide - reduced | cytosol | 1.5.1.12 | CCO37_RS04005 | -
1-pyrroline-5-carboxylate dehydrogenase | L-Glutamate 5-semialdehyde + Water + Nicotinamide adenine dinucleotide => L-glutamate + 2 proton + Nicotinamide adenine dinucleotide - reduced | cytosol | 1.5.1.12 | CCO37_RS04005 | -

Genes: CCO37_RS05445, WP_002779153.1, 887293.3.1192_18.peg, speA, CCO37_RS00885, CCO37_RS04240, CCO37_RS08105, CCO37_RS08100, 887293.3.1398.peg, 887293.3.187_2.peg, 887293.3.188_1.peg, CCO37_RS04005